One subsystem of 1167 (emmaatlls/git_repository_emma), a genome-scale metabolic model of an organism or community that the file does not name: 4 reactions and 2 genes.
The model file names no subsystems; reactions are grouped by the subsystem or pathway that their identifiers have in BiGG, VMH, KEGG or MetaCyc, so a group may be only a fragment of its pathway.

1. 4 Hydroxyphenylpyruvateoxygen oxidoreductase, EC 1.13.11.27
   3-(4-Hydroxyphenyl)pyruvate + O2 → CO2 + Homogentisate  (cytosol)
   Genes: BDLOJB_02221

2. Homogentisateoxygen 1 2 oxidoreductase  decyclizing, EC 1.13.11.5
   Homogentisate + O2 → 4 Maleylacetoacetate + H+  (cytosol)

3. Maleylacetoacetate isomerase, EC 5.2.1.2
   4 Maleylacetoacetate → 4 Fumarylacetoacetate  (cytosol)

4. Fumarylacetoacetase, EC 3.7.1.2
   4 Fumarylacetoacetate + H2O → Acetoacetate + Fumarate + H+  (cytosol)
   Genes: BDLOJB_04473

Genes: BDLOJB_02221, BDLOJB_04473

Subsystem: Tyrosine metabolism